AGORA2 Escherichia coli O104 H4 str Ec11 5604: Fatty acid oxidation
Organism: Escherichia coli O104 H4 str Ec11 5604
21 reactions and 20 genes.

- Acetyl-CoA + Butanoyl-CoA ⇌ 3-Oxohexanoyl-CoA + CoA in the cytosol. acetyl-CoA C-acyltransferase (butanoyl-CoA) (r) (EC 2.3.1.16), encoded by (BAE70_RS06465 or BAE70_RS15270) or (WP_000656051.1 or BAE70_RS09045 or WP_001206184.1 or BAE70_RS06465 or BAE70_RS15270).
- Acetyl-CoA + Hexanoyl-CoA (n-C6:0CoA) ⇌ 3-Oxooctanoyl-CoA + CoA in the cytosol. acetyl-CoA C-acyltransferase (hexanoyl-CoA) (r) (EC 2.3.1.16), encoded by BAE70_RS15270 or BAE70_RS06465.
- Acetyl-CoA + Octanoyl-CoA (n-C8:0CoA) ⇌ 3-Oxodecanoyl-CoA + CoA in the cytosol. acetyl-CoA C-acyltransferase (octanoyl-CoA) (r) (EC 2.3.1.16), encoded by BAE70_RS06465 or BAE70_RS15270.
- Acetyl-CoA + Decanoyl-CoA (n-C10:0CoA) ⇌ 3-Oxododecanoyl-CoA + CoA in the cytosol. acetyl-CoA C-acyltransferase (decanoyl-CoA) (r) (EC 2.3.1.16), encoded by BAE70_RS06465 or BAE70_RS15270.
- Acetyl-CoA + Dodecanoyl-CoA (n-C12:0CoA) ⇌ 3-Oxotetradecanoyl-CoA + CoA in the cytosol. acetyl-CoA C-acyltransferase (dodecanoyl-CoA) (r) (EC 2.3.1.16), encoded by BAE70_RS06465 or BAE70_RS15270.
- Acetyl-CoA + Tetradecanoyl-CoA (n-C14:0CoA) ⇌ 3-oxopalmitoyl-CoA(4-) + CoA in the cytosol. acetyl-CoA C-acyltransferase (tetradecanoyl-CoA) (r) (EC 2.3.1.16), encoded by BAE70_RS15270 or BAE70_RS06465.
- H2O + O-Acylcarnitine ⇌ R total + L-Carnitine + H+ in the cytosol. O-Acylcarnitine acylhydrolase, encoded by WP_000815435.1 or BAE70_RS22295.
- L-Carnitine + crotonobetainyl-CoA ⇌ L-Carnitinyl-CoA + crotonobetaine in the cytosol. crotonobetainyl-CoA: carnitine CoA transferase (EC 2.8.3.21), encoded by BAE70_RS18650.
- gamma-butyrobetainyl-CoA + NAD+ ⇌ crotonobetainyl-CoA + H+ + NADH in the cytosol. Butyrobetainyl-CoA conversion to crotonobetainyl-CoA, no gene assigned.
- cis,cis-11,14-eicosadienoyl-CoA + H2O → CoA + Cis,Cis-11,14-Eicosadienoic Acid + H+ in the cytosol. Acylcoa Hydrolase, Cis, Cis-11, 14-Eicosadienoyl Coenzyme A, encoded by BAE70_RS20340 or BAE70_RS05550.
- (13Z,16Z)-Docosadi-13,16-enoyl-CoA + H2O ⇌ CoA + 13,16-Docosadienoic acid + 2 H+ in the cytosol. (13Z,16Z)-Docosadi-13,16-enoyl-CoA hydrolase, encoded by BAE70_RS20340 or BAE70_RS05550.
- H2O + Octanoyl-ACP (n-C8:0ACP) → acyl carrier protein + H+ + octanoate (n-C8:0) in the cytosol. fatty-acyl-ACP hydrolase (EC 3.1.2.21), encoded by BAE70_RS20340 or BAE70_RS05550.
- acyl carrier protein + Acetyl-CoA ⇌ Acetyl-ACP + CoA in the cytosol. Acetyl Coenzyme A Acp Transacylase (EC 2.3.1.38), encoded by BAE70_RS25145 and BAE70_RS25165.
- Decanoyl-ACP (n-C10:0ACP) + H2O ⇌ acyl carrier protein + caprate + H+ in the cytosol. fatty-acyl-ACP hydrolase, encoded by BAE70_RS05550 or BAE70_RS20340.
- acyl carrier protein + Malonyl-CoA ⇌ CoA + Malonyl-[acyl-carrier protein] in the cytosol. Malonyl Coenzyme A-Acp Transacylase (EC 2.3.1.85), encoded by BAE70_RS25150 or WP_000191371.1.
- (S)-3-Hydroxyacyl-CoA + NAD+ ⇌ 3-Oxoacyl-CoA + H+ + NADH in the cytosol. (3S)-3-Hydroxyacyl-CoA:NAD+ oxidoreductase, encoded by BAE70_RS06460 or BAE70_RS15275.
- clupanodonyl CoA + H2O → clupanodonic acid + CoA + H+ in the cytosol. Palmitoyl Coenzyme A Hydrolase (EC 3.1.2.2), encoded by BAE70_RS05550 or BAE70_RS20340.
- 11Z,14Z,17Z-Eicosatrienoyl Coenzyme A + H2O → 11,14,17-Eicosatrienoic acid + CoA + H+ in the cytosol. Palmitoyl Coenzyme A Hydrolase (EC 3.1.2.2), encoded by BAE70_RS20340 or BAE70_RS05550.
- adrenyl coenzyme A + H2O → adrenic acid + CoA + H+ in the cytosol. Palmitoyl Coenzyme A Hydrolase (EC 3.1.2.2), encoded by BAE70_RS20340 or BAE70_RS05550.
- O2 + Palmitoyl-CoA (n-C16:0CoA) + All-trans-Retinol → Retinyl Palmitate + CoA + H2O in the cytosol. Palmitoyl-CoA:retinol O-acyltransferase, encoded by BAE70_RS06240 or WP_000086722.1.
- H2O + leukotriene C4(2-) ⇌ L-glutamate + Leukotriene D4 in the cytosol. (5-Glutamyl)-Peptide:Amino-Acid 5-Glutamyltransferase Arachidonic Acid Metabolism (EC 3.4.19.14), encoded by WP_000513775.1 or WP_000568407.1.